Gut microbiome atlas model msp_0463: Pantothenate and CoA biosynthesis
Organism: [Clostridium] sp. CAG:167 (metagenomic species pangenome msp_0463)
13 reactions.
The model file names no subsystems; reactions are grouped by the subsystem or pathway that their identifiers have in BiGG, VMH, KEGG or MetaCyc, so a group may be only a fragment of its pathway.

1. 2-Acetolactate pyruvate-lyase (carboxylating), EC 2.2.1.6, 4.1.3.18
   2 Pyruvate + H+ -> CO2 + ALCTT  (cytosol)

2. 2,3-Dihydroxy-3-methylbutanoate:NADP+ oxidoreductase (isomerizing), EC 1.1.1.86
   NADPH + H+ + ALCTT -> NADP + 2,3-Dihydroxy-isovalerate  (cytosol)

3. 2,3-Dihydroxy-3-methylbutanoate hydro-lyase, EC 4.2.1.9
   2,3-Dihydroxy-isovalerate -> H2O + 3-Methyl-2-oxobutanoate  (cytosol)

4. 5,10-Methylenetetrahydrofolate:3-methyl-2-oxobutanoate, EC 2.1.2.11
   H2O + 3-Methyl-2-oxobutanoate + 5-10-Methylenetetrahydrofolate <-> Tetrahydrofolate + 2-Dehydropantoate  (cytosol)

5. ATP:pantothenate 4'-phosphotransferase, EC 2.7.1.33, 2.7.1.34
   ATP + Pantetheine -> ADP + Phosphopantetheine  (cytosol)

6. ATP:pantetheine-4'-phosphate adenylyltransferase, EC 2.7.7.3
   ATP + Phosphopantetheine <-> PPi + Dephospho-CoA  (cytosol)

7. ATP:dephospho-CoA 3'-phosphotransferase, EC 2.7.1.24
   ATP + Dephospho-CoA -> ADP + CoA  (cytosol)

8. Dephospho-CoA nucleotidohydrolase, EC 3.6.1.9
   H2O + Dephospho-CoA -> AMP + Phosphopantetheine  (cytosol)

9. ATP:pantothenate 4'-phosphotransferase, EC 2.7.1.33
   ATP + N-Pantothenoylcysteine <-> ADP + (R)-4'-Phosphopantothenoyl-L-cysteine  (cytosol)

10. N-[(R)-4'-Phosphopantothenoyl]-L-cysteine carboxy-lyase, EC 4.1.1.36
   H+ + (R)-4'-Phosphopantothenoyl-L-cysteine -> CO2 + Phosphopantetheine  (cytosol)

11. CoA:apo-[acyl-carrier-protein] pantetheinephosphotransferase, EC 2.7.8.7
   CoA + apo-ACP -> Adenosine 3-5-bisphosphate + ACP  (cytosol)

12. ATP:pantothenate 4'-phosphotransferase, EC 2.7.1.33
   ATP + PAN -> ADP + 4-phosphopantothenate  (cytosol)

13. phosphopantothenate-cysteine ligase, EC 6.3.2.5
   CTP + L-Cysteine + 4-phosphopantothenate -> PPi + CMP + (R)-4'-Phosphopantothenoyl-L-cysteine  (cytosol)